One subsystem of Generic genome-scale metabolic model of Homo sapiens (QuantitativeBiology/ai-hackathon-humangem), a genome-scale metabolic model of Homo sapiens: 4018 reactions and 538 genes (part 11 of 24).

- cholest-5-ene-3beta,7alpha,24(S)-triol [cytosol] <=> cholest-5-ene-3beta,7alpha,24(S)-triol [extracellular]. 24 Trihydroxy Cholesterol Transport (EC 6.2.1.7), no gene assigned. MetaNetX MNXR105239.
- cholest-5-ene-3beta,7alpha,25-triol [endoplasmic reticulum] <=> cholest-5-ene-3beta,7alpha,25-triol [cytosol]. 25 Trihydroxy Cholesterol Transport (EC 6.2.1.7), no gene assigned. MetaNetX MNXR105240.
- cholest-5-ene-3beta,7alpha,25-triol [cytosol] <=> cholest-5-ene-3beta,7alpha,25-triol [extracellular]. 25 Trihydroxy Cholesterol Transport (EC 6.2.1.7), no gene assigned. MetaNetX MNXR105240.
- chenodiol [cytosol] <=> chenodiol [endoplasmic reticulum]. transport of chenodiol (cytosol to endoplasmic reticulum), no gene assigned. PMID 15975683. Rhea 75051; MetaNetX MNXR105415.
- Na+ [extracellular] + taurocholate [extracellular] => Na+ [cytosol] + taurocholate [cytosol]. transport of taurocholate (cytosol to extracellular), encoded by SLC10A1. PMID 6469982. MetaNetX MNXR163352. Closed in the default model.
- cholest-5-ene-3beta,7alpha,27-triol [endoplasmic reticulum] <=> cholest-5-ene-3beta,7alpha,27-triol [cytosol]. 27 Trihydroxy Cholesterol Transport, no gene assigned. MetaNetX MNXR105241.
- cholest-5-ene-3beta,7alpha,27-triol [cytosol] <=> cholest-5-ene-3beta,7alpha,27-triol [extracellular]. 27 Trihydroxy Cholesterol Transport, no gene assigned. MetaNetX MNXR105241.
- cholesterol-STAR [cytosol] <=> cholesterol-STAR [mitochondria]. transport of cholesterol-STAR (cytosol to mitochondria), no gene assigned.
- isocaproic-aldehyde [mitochondria] => isocaproic-aldehyde [cytosol]. transport of isocaproic-aldehyde (cytosol to mitochondria), no gene assigned.
- isocaproic-aldehyde [cytosol] <=> isocaproic-aldehyde [endoplasmic reticulum]. 4-Methylpentanal Transport, Endoplasmatic Reticulum, no gene assigned. PMID 8428987. MetaNetX MNXR95036.
- isocaproic-aldehyde [cytosol] <=> isocaproic-aldehyde [extracellular]. transport of isocaproic-aldehyde (cytosol to extracellular), no gene assigned. MetaNetX MNXR95036.
- pregnenolone [cytosol] <=> pregnenolone [mitochondria]. transport of pregnenolone (cytosol to mitochondria), no gene assigned. MetaNetX MNXR103167.
- pregnenolone [cytosol] <=> pregnenolone [endoplasmic reticulum]. transport of pregnenolone (cytosol to endoplasmic reticulum), no gene assigned. MetaNetX MNXR103167.
- 11-deoxycortisol [cytosol] => 11-deoxycortisol [mitochondria]. transport of 11-deoxycortisol (cytosol to mitochondria), no gene assigned. PMID 15583024.
- cortisol [cytosol] <=> cortisol [mitochondria]. transport of cortisol (cytosol to mitochondria), no gene assigned.
- cortisol [cytosol] <=> cortisol [endoplasmic reticulum]. transport of cortisol (cytosol to endoplasmic reticulum), no gene assigned. MetaNetX MNXR96917.
- 11-deoxycorticosterone [cytosol] => 11-deoxycorticosterone [mitochondria]. transport of 11-deoxycorticosterone (cytosol to mitochondria), no gene assigned. PMID 15583024.
- aldosterone [mitochondria] => aldosterone [cytosol]. transport of aldosterone (cytosol to mitochondria), no gene assigned. MetaNetX MNXR95763.
- aldosterone [cytosol] <=> aldosterone [extracellular]. transport of aldosterone (cytosol to extracellular), no gene assigned. MetaNetX MNXR95763.
- estrone [cytosol] <=> estrone [endoplasmic reticulum]. transport of estrone (cytosol to endoplasmic reticulum), no gene assigned. MetaNetX MNXR97963.
- estrone [cytosol] <=> estrone [lysosome]. transport of estrone (cytosol to lysosome), no gene assigned. MetaNetX MNXR97963.
- estrone-2,3-quinone [cytosol] <=> estrone-2,3-quinone [mitochondria]. transport of estrone-2,3-quinone (cytosol to mitochondria), no gene assigned.
- estrone-2,3-quinone [cytosol] <=> estrone-2,3-quinone [endoplasmic reticulum]. transport of estrone-2,3-quinone (cytosol to endoplasmic reticulum), no gene assigned.
- estrone-2,3-quinone [cytosol] <=> estrone-2,3-quinone [peroxisome]. transport of estrone-2,3-quinone (cytosol to peroxisome), no gene assigned.
- estrone-3,4-quinone [cytosol] <=> estrone-3,4-quinone [mitochondria]. transport of estrone-3,4-quinone (cytosol to mitochondria), no gene assigned. MetaNetX MNXR205338.
- estrone-3,4-quinone [cytosol] <=> estrone-3,4-quinone [endoplasmic reticulum]. transport of estrone-3,4-quinone (cytosol to endoplasmic reticulum), no gene assigned. MetaNetX MNXR205338.
- estrone-3,4-quinone [cytosol] <=> estrone-3,4-quinone [peroxisome]. transport of estrone-3,4-quinone (cytosol to peroxisome), no gene assigned. MetaNetX MNXR205338.
- 4-hydroxy-17beta-estradiol [cytosol] <=> 4-hydroxy-17beta-estradiol [lysosome]. transport of 4-hydroxy-17beta-estradiol (cytosol to lysosome), no gene assigned. MetaNetX MNXR100610.
- 17beta-estradiol-3,4-semiquinone [cytosol] <=> 17beta-estradiol-3,4-semiquinone [lysosome]. transport of 17beta-estradiol-3,4-semiquinone (cytosol to lysosome), no gene assigned. MetaNetX MNXR158473.
- 17beta-estradiol-3,4-quinone [cytosol] <=> 17beta-estradiol-3,4-quinone [endoplasmic reticulum]. transport of 17beta-estradiol-3,4-quinone (cytosol to endoplasmic reticulum), no gene assigned. MetaNetX MNXR205339.
- 17beta-estradiol-3,4-quinone [cytosol] <=> 17beta-estradiol-3,4-quinone [peroxisome]. transport of 17beta-estradiol-3,4-quinone (cytosol to peroxisome), no gene assigned. MetaNetX MNXR205339.
- 17beta-estradiol-3,4-quinone [cytosol] + H+ [inner mitochondria] => 17beta-estradiol-3,4-quinone [mitochondria] + H+ [mitochondria]. transport of 17beta-estradiol-3,4-quinone (cytosol to mitochondria), no gene assigned.
- 17beta-estradiol-2,3-semiquinone [cytosol] <=> 17beta-estradiol-2,3-semiquinone [lysosome]. transport of 17beta-estradiol-2,3-semiquinone (cytosol to lysosome), no gene assigned.
- 17beta-estradiol-2,3-quinone [cytosol] <=> 17beta-estradiol-2,3-quinone [endoplasmic reticulum]. transport of 17beta-estradiol-2,3-quinone (cytosol to endoplasmic reticulum), no gene assigned. MetaNetX MNXR205341.
- 17beta-estradiol-2,3-quinone [cytosol] <=> 17beta-estradiol-2,3-quinone [peroxisome]. transport of 17beta-estradiol-2,3-quinone (cytosol to peroxisome), no gene assigned. MetaNetX MNXR205341.
- 17beta-estradiol-2,3-quinone [cytosol] <=> 17beta-estradiol-2,3-quinone [mitochondria]. transport of 17beta-estradiol-2,3-quinone (cytosol to mitochondria), no gene assigned. MetaNetX MNXR205341.
- acetone [mitochondria] <=> acetone [cytosol]. transport of acetone (mitochondria to cytosol), no gene assigned. MetaNetX MNXR142914.
- acetone [extracellular] <=> acetone [cytosol]. transport of acetone (cytosol to extracellular), no gene assigned. MetaNetX MNXR95230.
- arachidonate [lysosome] => arachidonate [endoplasmic reticulum]. Transport Reaction, no gene assigned. PMID 11023036, 12739169, 12856180, 12883891, 1554704, 18021224, 4553030, 793184, 8725559, 8781017. Rhea 71395; MetaNetX MNXR95918.
- palmitate [lysosome] => palmitate [endoplasmic reticulum]. Transport Reaction, no gene assigned. PMID 11023036, 12739169, 12856180, 12883891, 1554704, 18021224, 4553030, 793184, 8725559, 8781017. Rhea 45256; MetaNetX MNXR99101.
- stearidonic acid [lysosome] => stearidonic acid [endoplasmic reticulum]. transport of stearidonic acid (lysosome to endoplasmic reticulum), encoded by SLC27A5. PMID 11023036, 12739169, 12856180, 12883891, 1554704, 18021224, 4553030, 793184, 8725559, 8781017. MetaNetX MNXR104604.
- linoleate [lysosome] => linoleate [endoplasmic reticulum]. Vesicular Transport, no gene assigned. PMID 11023036, 12739169, 12856180, 12883891, 1554704, 18021224, 4553030, 793184, 8725559, 8781017. Rhea 45264; MetaNetX MNXR101107.
- lanosterol [endoplasmic reticulum] => lanosterol [peroxisome]. Postulated Transport Reaction, no gene assigned. PMID 11023036, 12739169, 12856180, 12883891, 1554704, 18021224, 4553030, 793184, 8725559, 8781017. MetaNetX MNXR101014.
- choloyl-CoA [endoplasmic reticulum] <=> choloyl-CoA [cytosol]. Postulated Transport Reaction, no gene assigned. PMID 10884298, 6469982. MetaNetX MNXR105412.
- 3alpha,7alpha-dihydroxy-5beta-cholest-24-enoyl-CoA [mitochondria] <=> 3alpha,7alpha-dihydroxy-5beta-cholest-24-enoyl-CoA [cytosol]. Postulated Transport Reaction, no gene assigned. PMID 10884298, 6469982.
- gamma-linolenate [lysosome] => gamma-linolenate [endoplasmic reticulum]. Vesicular Transport (EC 3.1.1.13), no gene assigned. PMID 11023036, 12739169, 12856180, 12883891, 1554704, 18021224, 4553030, 793184, 8725559, 8781017. MetaNetX MNXR101114.
- oleate [lysosome] => oleate [endoplasmic reticulum]. Vesicular Transport (EC 3.1.1.13), no gene assigned. PMID 11023036, 12739169, 12856180, 12883891, 1554704, 18021224, 4553030, 793184, 8725559, 8781017. Rhea 33655; MetaNetX MNXR192006.
- palmitolate [lysosome] => palmitolate [endoplasmic reticulum]. Vesicular Transport (EC 3.1.1.13), no gene assigned. PMID 11023036, 12739169, 12856180, 12883891, 1554704, 18021224, 4553030, 793184, 8725559, 8781017. MetaNetX MNXR99102.
- linolenate [lysosome] => linolenate [endoplasmic reticulum]. Vesicular Transport, no gene assigned. PMID 11023036, 12739169, 12856180, 12883891, 1554704, 18021224, 4553030, 793184, 8725559, 8781017. MetaNetX MNXR101110.
- dihomo-gamma-linolenate [lysosome] => dihomo-gamma-linolenate [endoplasmic reticulum]. Vesicular Transport, no gene assigned. PMID 11023036, 12739169, 12856180, 12883891, 1554704, 18021224, 4553030, 793184, 8725559, 8781017. MetaNetX MNXR97504.
- formaldehyde [extracellular] <=> formaldehyde [cytosol]. transport of formaldehyde (cytosol to extracellular), no gene assigned. MetaNetX MNXR99238.
- formaldehyde [cytosol] <=> formaldehyde [peroxisome]. transport of formaldehyde (cytosol to peroxisome), no gene assigned. MetaNetX MNXR99238.
- formaldehyde [cytosol] <=> formaldehyde [lysosome]. transport of formaldehyde (cytosol to lysosome), no gene assigned. MetaNetX MNXR99238.
- formaldehyde [cytosol] <=> formaldehyde [mitochondria]. transport of formaldehyde (cytosol to mitochondria), no gene assigned. MetaNetX MNXR99238.
- Pi [cytosol] => Pi [extracellular]. Facilitated Diffusion (EC 4.2.1.1), encoded by XPR1. PMID 10938543, 11493685, 12713833, 12747791, 14640555, 17259996, 17504134, 17826101, 7011879, 7672338. Rhea 32824, 32823; MetaNetX MNXR146072.
- thioredoxin [cytosol] => thioredoxin [mitochondria]. Active Transport (EC 3.4.19.9), no gene assigned. PMID 12930836, 16288981, 911815. MetaNetX MNXR104924.
- palmitoleoyl-CoA [cytosol] <=> palmitoleoyl-CoA [mitochondria]. Postulated Transport Reaction (EC 2.3.1.86), no gene assigned. MetaNetX MNXR105477.
- GSH [cytosol] => GSH [extracellular]. Utilized Transport (EC 1.8.1.9), no gene assigned. PMID 15845416. Rhea 74819; MetaNetX MNXR100449.
- ATP [cytosol] + H2O [cytosol] + Gm4-Pool [cytosol] => ADP [cytosol] + H+ [cytosol] + Pi [cytosol] + Gm4-Pool [extracellular]. ATP-Binding Cassette (ABC) Tcdb:3.A.1.211.1 (EC 1.3.1.27), encoded by ABCA1. PMID 16858612. MetaNetX MNXR105497. Closed in the default model.
- (6Z,9Z,12Z,15Z,18Z)-tetracosapentaenoyl-CoA [cytosol] <=> (6Z,9Z,12Z,15Z,18Z)-tetracosapentaenoyl-CoA [peroxisome]. transport of (6Z,9Z,12Z,15Z,18Z)-tetracosapentaenoyl-CoA (cytosol to peroxisome), encoded by ABCD1. MetaNetX MNXR104788.
- (4Z,7Z,10Z,13Z,16Z)-docosapentaenoyl-CoA [cytosol] <=> (4Z,7Z,10Z,13Z,16Z)-docosapentaenoyl-CoA [peroxisome]. transport of (4Z,7Z,10Z,13Z,16Z)-docosapentaenoyl-CoA (cytosol to peroxisome), no gene assigned. MetaNetX MNXR97194.
- gamma-linolenoyl-CoA [cytosol] <=> gamma-linolenoyl-CoA [endoplasmic reticulum]. Utilized Transport, no gene assigned. PMID 10049700, 10574970, 11389679, 11557028, 11564694, 12824232, 12930836, 14574404, 16288981, 911815. MetaNetX MNXR101111.
- dihomo-gamma-linolenoyl-CoA [cytosol] <=> dihomo-gamma-linolenoyl-CoA [endoplasmic reticulum]. Utilized Transport, no gene assigned. PMID 10049700, 10574970, 11389679, 11557028, 11564694, 12824232, 12930836, 14574404, 16288981, 911815. MetaNetX MNXR106330.
- (6Z,9Z,12Z,15Z,18Z,21Z)-tetracosahexaenoyl-CoA [cytosol] <=> (6Z,9Z,12Z,15Z,18Z,21Z)-tetracosahexaenoyl-CoA [peroxisome]. transport of (6Z,9Z,12Z,15Z,18Z,21Z)... (cytosol to peroxisome), encoded by ABCD1. MetaNetX MNXR104782.
- (4Z,7Z,10Z,13Z,16Z,19Z)-docosahexaenoyl-CoA [cytosol] <=> (4Z,7Z,10Z,13Z,16Z,19Z)-docosahexaenoyl-CoA [peroxisome]. transport of (4Z,7Z,10Z,13Z,16Z,19Z)-docosahexaenoyl-CoA (cytosol to peroxisome), no gene assigned. MetaNetX MNXR96402.
- 5-oxo-EPE [cytosol] <=> 5-oxo-EPE [peroxisome]. transport of 5-oxo-EPE (cytosol to peroxisome), no gene assigned. MetaNetX MNXR205374.
- leukotriene B5 [cytosol] <=> leukotriene B5 [endoplasmic reticulum]. transport of leukotriene B5 (cytosol to endoplasmic reticulum), no gene assigned. MetaNetX MNXR156451.
- ATP [cytosol] + H2O [cytosol] + propanoyl-CoA [cytosol] => ADP [cytosol] + H+ [cytosol] + Pi [cytosol] + propanoyl-CoA [peroxisome]. transport of propanoyl-CoA (cytosol to peroxisome), encoded by IDH3G or PDZD4 or ABCD1 or BCAP31. PMID 18619829. MetaNetX MNXR106312.
- propanoyl-CoA [cytosol] <=> propanoyl-CoA [peroxisome]. transport of propanoyl-CoA (cytosol to peroxisome), no gene assigned. MetaNetX MNXR188688.
- (13Z)-eicosenoyl-CoA [cytosol] + ATP [cytosol] + H2O [cytosol] => (13Z)-eicosenoyl-CoA [peroxisome] + ADP [cytosol] + H+ [cytosol] + Pi [cytosol]. transport of (13Z)-eicosenoyl-CoA (cytosol to peroxisome), encoded by IDH3G or PDZD4 or ABCD1 or PNCK or BCAP31. PMID 18619829. MetaNetX MNXR205471.
- tricosanoyl-CoA [cytosol] <=> tricosanoyl-CoA [peroxisome]. transport of tricosanoyl-CoA (cytosol to peroxisome), encoded by ABCD1. MetaNetX MNXR158604.
- (15Z)-tetracosenoyl-CoA [cytosol] => (15Z)-tetracosenoyl-CoA [peroxisome]. transport of (15Z)-tetracosenoyl-CoA (cytosol to peroxisome), encoded by ABCD1. MetaNetX MNXR102020.
- 12,15,18,21-tetracosatetraenoyl-CoA [cytosol] <=> 12,15,18,21-tetracosatetraenoyl-CoA [peroxisome]. transport of 12,15,18,21-tetracosatetraenoyl-CoA (cytosol to peroxisome), encoded by ABCD1. MetaNetX MNXR158605.
- hexacosanoyl-CoA [cytosol] <=> hexacosanoyl-CoA [peroxisome]. transport of hexacosanoyl-CoA (cytosol to peroxisome), encoded by ABCD1. PMID 18757502. MetaNetX MNXR124347.
- hexacosenoyl-CoA [cytosol] => hexacosenoyl-CoA [peroxisome]. transport of hexacosenoyl-CoA (cytosol to peroxisome), encoded by ABCD1. MetaNetX MNXR158606.
- (9Z,12Z,15Z,18Z,21Z)-tetracosapentaenoyl-CoA [cytosol] <=> (9Z,12Z,15Z,18Z,21Z)-tetracosapentaenoyl-CoA [peroxisome]. transport of (9Z,12Z,15Z,18Z,21Z)... (cytosol to peroxisome), encoded by ABCD1. MetaNetX MNXR104784.
- (9Z,12Z,15Z,18Z)-tetracosatetraenoyl-CoA [cytosol] <=> (9Z,12Z,15Z,18Z)-tetracosatetraenoyl-CoA [peroxisome]. transport of (9Z,12Z,15Z,18Z)-tetracosatetraenoyl-CoA (cytosol to peroxisome), encoded by ABCD1. MetaNetX MNXR104792.
- acetyl-CoA [cytosol] <=> acetyl-CoA [peroxisome]. transport of acetyl-CoA (cytosol to peroxisome), no gene assigned. Rhea 75039; MetaNetX MNXR190521.
- ADP [cytosol] + AMP [peroxisome] <=> ADP [peroxisome] + AMP [cytosol]. transport of ADP and AMP (cytosol to peroxisome), encoded by SLC25A17. PMID 12445829, 16756494, 22185573. Rhea 72851; MetaNetX MNXR96124.
- 4(R),8-dimethyl-nonanoyl-CoA [cytosol] <=> 4(R),8-dimethyl-nonanoyl-CoA [peroxisome]. transport of 4(R),8-dimethyl-nonanoyl-CoA (cytosol to peroxisome) (EC 1.5.1.10), encoded by SCP2. PMID 1703300. MetaNetX MNXR104294.
- 2-methyl-3-oxopropanoate [cytosol] <=> 2-methyl-3-oxopropanoate [mitochondria]. transport of 2-methyl-3-oxopropanoate (cytosol to mitochondria), no gene assigned. MetaNetX MNXR180327.
- methylmalonate [cytosol] <=> methylmalonate [mitochondria]. transport of methylmalonate (cytosol to mitochondria), no gene assigned. MetaNetX MNXR180164.
- L-glutamate 5-semialdehyde [cytosol] <=> L-glutamate 5-semialdehyde [mitochondria]. transport of L-glutamate 5-semialdehyde (cytosol to mitochondria), no gene assigned. MetaNetX MNXR100278.
- sarcosine [cytosol] <=> sarcosine [peroxisome]. transport of sarcosine (cytosol to peroxisome), encoded by PXMP2. PMID 19352492. MetaNetX MNXR104273. PXMP2 forms a non-selective pore in the peroxisomal membrane; Pxmp2-/- mice keep part of this permeability (PMID:19352492)
- D-lactate [extracellular] + H+ [extracellular] => D-lactate [cytosol] + H+ [cytosol]. transport of D-lactate (cytosol to extracellular), encoded by SLC16A8 or SLC16A6 or SLC16A7 or SLC16A3 or SLC16A1 or SLC16A4 or SLC16A5.
- D-lactate [cytosol] + H+ [cytosol] <=> D-lactate [mitochondria] + H+ [mitochondria]. transport of D-lactate (cytosol to mitochondria), encoded by SLC16A1.
- H2O2 [cytosol] => H2O2 [mitochondria]. transport of H2O2 (cytosol to mitochondria), encoded by AQP8. PMID 22910329. Rhea 74375; MetaNetX MNXR98640. Closed in the default model.
- H2O2 [cytosol] <=> H2O2 [peroxisome]. transport of H2O2 (cytosol to peroxisome), no gene assigned. PMID 31129117, 31672544. Rhea 74375; MetaNetX MNXR98640. No peroxiporin is known in the peroxisomal membrane and PXMP2 is not required; H2O2 crosses it without a known protein (PMID:31129117, human Flp-In T-REx 293 cells).
- 6-phospho-D-gluconate [cytosol] <=> 6-phospho-D-gluconate [endoplasmic reticulum]. transport of 6-phospho-D-gluconate (cytosol to endoplasmic reticulum), no gene assigned. MetaNetX MNXR142850.
- aminoacetone [mitochondria] => aminoacetone [cytosol]. transport of aminoacetone (cytosol to mitochondria), no gene assigned. MetaNetX MNXR95150.
- aminoacetone [extracellular] <=> aminoacetone [cytosol]. Assumed Passive Diffusion into Extracellular Space, no gene assigned. MetaNetX MNXR95150.
- O2- [cytosol] <=> O2- [extracellular]. transport of O2- (cytosol to extracellular), no gene assigned. MetaNetX MNXR191153.
- ATP + H2O => ADP + H+ + Pi in the cytosol. ATP phosphohydrolase, no gene assigned. Rhea 13066, 13065; KEGG R00086; MetaNetX MNXR153054.
- chitobiose [extracellular] => chitobiose [lysosome]. transport of chitobiose (extracellular to lysosome), no gene assigned. PMID 17267599. Rhea 35051; MetaNetX MNXR190196.
- pyridoxal [cytosol] <=> pyridoxal [extracellular]. transport of pyridoxal (cytosol to extracellular), no gene assigned. PMID 14977409, 4469603. Rhea 28465, 28462; MetaNetX MNXR103370.
- pyridoxal-phosphate [cytosol] <=> pyridoxal-phosphate [extracellular]. transport of pyridoxal-phosphate (cytosol to extracellular), no gene assigned. PMID 14977409. MetaNetX MNXR103359.
- xanthurenate [cytosol] <=> xanthurenate [extracellular]. transport of xanthurenate (cytosol to extracellular), no gene assigned. PMID 18124509, 6027578. MetaNetX MNXR105432.
- nicotinamide D-ribonucleotide [cytosol] <=> nicotinamide D-ribonucleotide [mitochondria]. transport of nicotinamide D-ribonucleotide (cytosol to mitochondria), no gene assigned. MetaNetX MNXR101972.
- H+ [inner mitochondria] + NADH [mitochondria] + NADP+ [mitochondria] => H+ [mitochondria] + NAD+ [mitochondria] + NADPH [mitochondria]. NADPH:NAD+ oxidoreductase (EC 1.6.1.1, 7.1.1.1), encoded by NNT. PMID 10216162, 12223207. Rhea 47994, 47992; KEGG R00112; MetaNetX MNXR101898, MNXR104804.
- deamido-NAD [cytosol] <=> deamido-NAD [nucleus]. transport of deamido-NAD (cytosol to nucleus), no gene assigned. MetaNetX MNXR97625.
- NH3 [cytosol] <=> NH3 [nucleus]. transport of NH3 (cytosol to nucleus), no gene assigned. MetaNetX MNXR101950.
- D-glucitol [cytosol] <=> D-glucitol [extracellular]. transport of D-glucitol (cytosol to extracellular), encoded by ARCN1 or COPE or COPG2 or COPG1. Rhea 81359; MetaNetX MNXR104288.
- D-glucitol [cytosol] <=> D-glucitol [Golgi apparatus]. transport of D-glucitol (cytosol to Golgi apparatus), encoded by ARCN1 or COPE or COPG2 or COPG1. Rhea 81359; MetaNetX MNXR104288.
- D-glucitol [cytosol] <=> D-glucitol [lysosome]. transport of D-glucitol (cytosol to lysosome), encoded by ARCN1 or COPE or COPG2 or COPG1. Rhea 81359; MetaNetX MNXR104288.
- methylimidazoleacetic acid [cytosol] <=> methylimidazoleacetic acid [extracellular]. transport of methylimidazoleacetic acid (cytosol to extracellular), no gene assigned. MetaNetX MNXR94920.
- hydroxypyruvate [cytosol] <=> hydroxypyruvate [peroxisome]. transport of hydroxypyruvate (cytosol to peroxisome), encoded by PXMP2. PMID 19352492. MetaNetX MNXR100702. PXMP2 forms a non-selective pore in the peroxisomal membrane; Pxmp2-/- mice keep part of this permeability (PMID:19352492)
- CMP-N-acetylneuraminate [cytosol] <=> CMP-N-acetylneuraminate [nucleus]. transport of CMP-N-acetylneuraminate (cytosol to nucleus), no gene assigned. MetaNetX MNXR153213.
- 4alpha-hydroxytetrahydrobiopterin [cytosol] <=> 4alpha-hydroxytetrahydrobiopterin [nucleus]. transport of 4alpha-hydroxytetrahydrobiopterin (cytosol to nucleus), no gene assigned.
- O-acetylcarnitine [peroxisome] <=> O-acetylcarnitine [cytosol]. Transport of Acetylcarnitine from Peroxisomes to Cytosol, encoded by SLC25A20. PMID 10486279, 11257506. Rhea 74319; MetaNetX MNXR95412.
- O-acetylcarnitine [cytosol] <=> O-acetylcarnitine [mitochondria]. O-Acetylcarnintine Transport into Mitochondria via Diffusion (EC 3.1.3.2), encoded by SLC25A20. PMID 14598172, 977593. Rhea 74319; MetaNetX MNXR95412.
- Na+ [cytosol] + O-acetylcarnitine [cytosol] <=> Na+ [extracellular] + O-acetylcarnitine [extracellular]. Transport of O-Acetylcarnitine, encoded by SLC22A5. Rhea 72099; MetaNetX MNXR154380.
- O-acetylcarnitine [extracellular] <=> O-acetylcarnitine [cytosol]. Transport of Acetyl Carnitine, no gene assigned. Rhea 74319; MetaNetX MNXR95412.
- H+ [inner mitochondria] + phenylacetaldehyde [cytosol] => H+ [mitochondria] + phenylacetaldehyde [mitochondria]. transport of phenylacetaldehyde (cytosol to mitochondria), no gene assigned.
- phenylacetaldehyde [cytosol] <=> phenylacetaldehyde [mitochondria]. Intracellular Transport of Pacald, no gene assigned. MetaNetX MNXR102312.
- pantetheine [cytosol] <=> pantetheine [mitochondria]. transport of pantetheine (cytosol to mitochondria), no gene assigned. MetaNetX MNXR105410.
- N-pantothenoylcysteine [cytosol] <=> N-pantothenoylcysteine [mitochondria]. transport of N-pantothenoylcysteine (cytosol to mitochondria), no gene assigned. MetaNetX MNXR105422.
- protoporphyrinogen IX [cytosol] => protoporphyrinogen IX [mitochondria]. transport of protoporphyrinogen IX (cytosol to mitochondria), no gene assigned. MetaNetX MNXR103127.
- protoporphyrin [cytosol] <=> protoporphyrin [mitochondria]. transport of protoporphyrin (cytosol to mitochondria), no gene assigned.
- heme [cytosol] <=> heme [mitochondria]. transport of heme (cytosol to mitochondria), no gene assigned. PMID 17785948. Rhea 75443; MetaNetX MNXR102625.
- 4,8-dimethylnonanoylcarnitine [peroxisome] <=> 4,8-dimethylnonanoylcarnitine [cytosol]. Transport of Dimethylnonanoylcarnitine from Peroxisomes to Cytosol, encoded by SLC25A20. PMID 11001805, 10486279, 11257506. MetaNetX MNXR96433.
- (4Z,7Z,10Z,13Z,16Z)-docosapentaenoyl-CoA [cytosol] + ATP [cytosol] + H2O [cytosol] => (4Z,7Z,10Z,13Z,16Z)-docosapentaenoyl-CoA [peroxisome] + ADP [cytosol] + H+ [cytosol] + Pi [cytosol]. Transport of Docosapentenoylcoa into Peroxisomes, encoded by ABCD1 and ABCD2. PMID 18854420. MetaNetX MNXR97195. Closed in the default model.
- ATP [cytosol] + H2O [cytosol] + 13-docosenoyl-CoA [cytosol] => ADP [cytosol] + H+ [cytosol] + Pi [cytosol] + 13-docosenoyl-CoA [peroxisome]. Transport of 13-Docosenoylcoa into Peroxisomes, encoded by ABCD1 and ABCD2. PMID 18854420. Closed in the default model.
- ATP [cytosol] + docosanoyl-CoA [cytosol] + H2O [cytosol] => ADP [cytosol] + docosanoyl-CoA [peroxisome] + H+ [cytosol] + Pi [cytosol]. Transport of Behenoylcoa into Peroxisomes, encoded by ABCD1 and ABCD2. PMID 18854420. MetaNetX MNXR175201. Closed in the default model.
- AMP [cytosol] + ATP [endoplasmic reticulum] <=> AMP [endoplasmic reticulum] + ATP [cytosol]. transport of AMP and ATP (cytosol to endoplasmic reticulum), no gene assigned. PMID 14598172, 18406340, 9759482. MetaNetX MNXR96124.
- adenine [cytosol] <=> adenine [extracellular]. transport of adenine (cytosol to extracellular), encoded by SLC29A2. PMID 12838422, 168203, 3728675, 8438778, 12006583, 14747464, 16595656, 17187757, 17279066, 6778226, 7479738, 7419607, 1260500. Rhea 71523; MetaNetX MNXR95445.
- dUMP [mitochondria] => dUMP [cytosol]. transport of dUMP (cytosol to mitochondria), no gene assigned. PMID 12657464, 14519855, 16194150. MetaNetX MNXR97813.
- dUMP [cytosol] <=> dUMP [nucleus]. transport of dUMP (cytosol to nucleus), no gene assigned. MetaNetX MNXR97813.
- CTP [cytosol] + dUMP [mitochondria] <=> CTP [mitochondria] + dUMP [cytosol]. MAR20151, encoded by SLC25A36. PMID 25320081. Rhea 73595; MetaNetX MNXR201940.
- CDP [mitochondria] + CTP [cytosol] <=> CDP [cytosol] + CTP [mitochondria]. MAR20132, encoded by SLC25A36. PMID 25320081. Rhea 73599; MetaNetX MNXR201941.
- CDP [cytosol] + UTP [mitochondria] <=> CDP [mitochondria] + UTP [cytosol]. MAR20152, encoded by SLC25A33. PMID 25320081. Rhea 73535; MetaNetX MNXR201925.
- UTP [cytosol] <=> UTP [extracellular]. transport of UTP (cytosol to extracellular), no gene assigned. PMID 179827, 9305892. MetaNetX MNXR189006.
- UTP [cytosol] <=> UTP [nucleus]. transport of UTP (cytosol to nucleus), no gene assigned. MetaNetX MNXR189006.
- CTP [cytosol] + UTP [mitochondria] <=> CTP [mitochondria] + UTP [cytosol]. MAR20146, encoded by SLC25A36 or SLC25A33. PMID 25320081. Rhea 73531; MetaNetX MNXR201924.
- CMP [mitochondria] + CTP [cytosol] <=> CMP [cytosol] + CTP [mitochondria]. MAR20133, encoded by SLC25A36. PMID 25320081. Rhea 73603; MetaNetX MNXR201942.
- CTP [cytosol] + dCTP [mitochondria] <=> CTP [mitochondria] + dCTP [cytosol]. MAR20134, encoded by SLC25A36. PMID 25320081. Rhea 73607; MetaNetX MNXR201943.
- CTP [cytosol] + dCDP [mitochondria] <=> CTP [mitochondria] + dCDP [cytosol]. MAR20135, encoded by SLC25A36. PMID 25320081. Rhea 73611; MetaNetX MNXR201944.
- CTP [cytosol] + dCMP [mitochondria] <=> CTP [mitochondria] + dCMP [cytosol]. MAR20136, encoded by SLC25A36. PMID 25320081. Rhea 73615; MetaNetX MNXR201945.
- CTP [cytosol] + GTP [mitochondria] <=> CTP [mitochondria] + GTP [cytosol]. MAR20137, encoded by SLC25A36. PMID 25320081. Rhea 73619; MetaNetX MNXR201946.
- CTP [cytosol] + GDP [mitochondria] <=> CTP [mitochondria] + GDP [cytosol]. MAR20138, encoded by SLC25A36. PMID 25320081. Rhea 73623; MetaNetX MNXR201947.
- CTP [cytosol] + GMP [mitochondria] <=> CTP [mitochondria] + GMP [cytosol]. MAR20139, encoded by SLC25A36. PMID 25320081. Rhea 73627; MetaNetX MNXR201948.
- CTP [cytosol] + dGTP [mitochondria] <=> CTP [mitochondria] + dGTP [cytosol]. MAR20140, encoded by SLC25A36. PMID 25320081. Rhea 73631; MetaNetX MNXR201949.
- CTP [cytosol] + dGDP [mitochondria] <=> CTP [mitochondria] + dGDP [cytosol]. MAR20141, encoded by SLC25A36. PMID 25320081.
- CTP [cytosol] + dGMP [mitochondria] <=> CTP [mitochondria] + dGMP [cytosol]. MAR20142, encoded by SLC25A36. PMID 25320081. Rhea 73635; MetaNetX MNXR201950.
- CTP [cytosol] + ITP [mitochondria] <=> CTP [mitochondria] + ITP [cytosol]. MAR20143, encoded by SLC25A36. PMID 25320081. Rhea 73639; MetaNetX MNXR201951.
- CTP [cytosol] + IDP [mitochondria] <=> CTP [mitochondria] + IDP [cytosol]. MAR20144, encoded by SLC25A36. PMID 25320081. Rhea 73643; MetaNetX MNXR201952.
- CTP [cytosol] + IMP [mitochondria] <=> CTP [mitochondria] + IMP [cytosol]. MAR20145, encoded by SLC25A36. PMID 25320081. Rhea 73647; MetaNetX MNXR201953.
- CTP [cytosol] + UDP [mitochondria] <=> CTP [mitochondria] + UDP [cytosol]. MAR20147, encoded by SLC25A36. PMID 25320081. Rhea 73583; MetaNetX MNXR201937.
- CTP [cytosol] + UMP [mitochondria] <=> CTP [mitochondria] + UMP [cytosol]. MAR20148, encoded by SLC25A36. PMID 25320081. Rhea 73587; MetaNetX MNXR201938.
- CTP [cytosol] + dUTP [mitochondria] <=> CTP [mitochondria] + dUTP [cytosol]. MAR20149, encoded by SLC25A36. PMID 25320081. Rhea 73591; MetaNetX MNXR201939.
- CTP [cytosol] + dUDP [mitochondria] <=> CTP [mitochondria] + dUDP [cytosol]. MAR20150, encoded by SLC25A36. PMID 25320081.
- CTP [cytosol] <=> CTP [mitochondria]. MAR20164, encoded by SLC25A36 or SLC25A33. PMID 25320081. Rhea 73651; MetaNetX MNXR190852.
- dUDP [cytosol] <=> dUDP [nucleus]. transport of dUDP (cytosol to nucleus), no gene assigned. MetaNetX MNXR97812.
- dUTP [cytosol] + UTP [mitochondria] <=> dUTP [mitochondria] + UTP [cytosol]. MAR20163, encoded by SLC25A33. PMID 25320081. Rhea 73519; MetaNetX MNXR201921.
- dCTP [cytosol] + UTP [mitochondria] <=> dCTP [mitochondria] + UTP [cytosol]. MAR20153, encoded by SLC25A33. PMID 25320081. Rhea 73539; MetaNetX MNXR201926.
- dCDP [cytosol] + UTP [mitochondria] <=> dCDP [mitochondria] + UTP [cytosol]. MAR20154, encoded by SLC25A33. PMID 25320081. Rhea 73543; MetaNetX MNXR201927.
- GTP [cytosol] + UTP [mitochondria] <=> GTP [mitochondria] + UTP [cytosol]. MAR20155, encoded by SLC25A33. PMID 25320081. Rhea 73547; MetaNetX MNXR201928.
- GDP [cytosol] + UTP [mitochondria] <=> GDP [mitochondria] + UTP [cytosol]. MAR20156, encoded by SLC25A33. PMID 25320081. Rhea 73551; MetaNetX MNXR201929.
- dGTP [cytosol] + UTP [mitochondria] <=> dGTP [mitochondria] + UTP [cytosol]. MAR20157, encoded by SLC25A33. PMID 25320081. Rhea 73559; MetaNetX MNXR201931.
- dGDP [cytosol] + UTP [mitochondria] <=> dGDP [mitochondria] + UTP [cytosol]. MAR20158, encoded by SLC25A33. PMID 25320081. Rhea 73563; MetaNetX MNXR201932.
- ITP [cytosol] + UTP [mitochondria] <=> ITP [mitochondria] + UTP [cytosol]. MAR20159, encoded by SLC25A33. PMID 25320081. Rhea 73567; MetaNetX MNXR201933.
- ITP [cytosol] <=> ITP [mitochondria]. transport of ITP (cytosol to mitochondria), no gene assigned. MetaNetX MNXR100893.
- dTTP [cytosol] + UTP [mitochondria] <=> dTTP [mitochondria] + UTP [cytosol]. MAR20160, encoded by SLC25A33. PMID 25320081.
- dTTP [cytosol] <=> dTTP [mitochondria]. Transport of dTTP into Mitochondria, encoded by SLC25A33. PMID 25320081. MetaNetX MNXR97810.
- dTDP [cytosol] + UTP [mitochondria] <=> dTDP [mitochondria] + UTP [cytosol]. MAR20161, encoded by SLC25A33. PMID 25320081.
- UDP [cytosol] + UTP [mitochondria] <=> UDP [mitochondria] + UTP [cytosol]. MAR20162, encoded by SLC25A33. PMID 25320081. Rhea 73515; MetaNetX MNXR201920.
- UTP [cytosol] <=> UTP [mitochondria]. MAR20166, encoded by SLC25A36 or SLC25A33. PMID 25320081. MetaNetX MNXR189006.
- UMP [cytosol] => UMP [Golgi apparatus]. transport of UMP (cytosol to Golgi apparatus), no gene assigned. Rhea 27926; MetaNetX MNXR188978.
- UDP-galactose [cytosol] + UMP [Golgi apparatus] <=> UDP-galactose [Golgi apparatus] + UMP [cytosol]. transport of UDP-galactose and UMP (cytosol to Golgi apparatus), encoded by SLC35B4. Rhea 72703; MetaNetX MNXR105062.
- UDP-xylose [cytosol] + UMP [Golgi apparatus] <=> UDP-xylose [Golgi apparatus] + UMP [cytosol]. transport of UDP-xylose and UMP (cytosol to Golgi apparatus), no gene assigned. Rhea 72723; MetaNetX MNXR105075.
- UDP-xylose [endoplasmic reticulum] + UMP [cytosol] => UDP-xylose [cytosol] + UMP [endoplasmic reticulum]. transport of UDP-xylose and UMP (cytosol to endoplasmic reticulum), no gene assigned. PMID 9759482. Rhea 72723; MetaNetX MNXR105075.
- UDP-glucose [cytosol] + UMP [endoplasmic reticulum] <=> UDP-glucose [endoplasmic reticulum] + UMP [cytosol]. transport of UDP-glucose and UMP (cytosol to endoplasmic reticulum), no gene assigned. PMID 9759482. MetaNetX MNXR143429.
- UDP-glucose [cytosol] <=> UDP-glucose [endoplasmic reticulum]. transport of UDP-glucose (cytosol to endoplasmic reticulum), no gene assigned. PMID 7050120. MetaNetX MNXR152150.
- UDP-glucuronate [cytosol] + UMP [endoplasmic reticulum] <=> UDP-glucuronate [endoplasmic reticulum] + UMP [cytosol]. transport of UDP-glucuronate and UMP (cytosol to endoplasmic reticulum), encoded by SLC35D1. PMID 9759482. Rhea 72727; MetaNetX MNXR105065.
- UDP-glucuronate [cytosol] <=> UDP-glucuronate [endoplasmic reticulum]. transport of UDP-glucuronate (cytosol to endoplasmic reticulum), no gene assigned. PMID 16611737, 18307097. MetaNetX MNXR188954.
- UDP-glucuronate [cytosol] + UMP [Golgi apparatus] <=> UDP-glucuronate [Golgi apparatus] + UMP [cytosol]. transport of UDP-glucuronate and UMP (cytosol to Golgi apparatus), no gene assigned. Rhea 72727; MetaNetX MNXR105065.
- UDP-N-acetyl-D-galactosamine [cytosol] + UMP [Golgi apparatus] <=> UDP-N-acetyl-D-galactosamine [Golgi apparatus] + UMP [cytosol]. transport of UDP-N-acetyl-D-galactosamine and UMP (cytosol to Golgi apparatus), encoded by SLC35A2. MetaNetX MNXR105081.
- UDP-N-acetylglucosamine [cytosol] + UMP [Golgi apparatus] <=> UDP-N-acetylglucosamine [Golgi apparatus] + UMP [cytosol]. transport of UDP-N-acetylglucosamine and UMP (cytosol to Golgi apparatus), encoded by SLC35D2. Rhea 72695; MetaNetX MNXR105086.
- UMP [cytosol] <=> UMP [lysosome]. transport of UMP (cytosol to lysosome), no gene assigned. Rhea 27929, 27926; MetaNetX MNXR188978.
- UDP-N-acetyl-D-galactosamine [cytosol] + UMP [endoplasmic reticulum] <=> UDP-N-acetyl-D-galactosamine [endoplasmic reticulum] + UMP [cytosol]. transport of UDP-N-acetyl-D-galactosamine (cytosol to endoplasmic reticulum), encoded by SLC35D1. MetaNetX MNXR105081.
- UDP-glucose [cytosol] + UMP [Golgi apparatus] <=> UDP-glucose [Golgi apparatus] + UMP [cytosol]. transport of UDP-glucose and UMP (cytosol to Golgi apparatus), encoded by SLC35D2. MetaNetX MNXR143429.
- UMP [cytosol] <=> UMP [endoplasmic reticulum]. transport of UMP (cytosol to endoplasmic reticulum), no gene assigned. Rhea 27929, 27926; MetaNetX MNXR188978.
- UDP-N-acetylglucosamine [cytosol] + UMP [endoplasmic reticulum] => UDP-N-acetylglucosamine [endoplasmic reticulum] + UMP [cytosol]. transport of UDP-N-acetylglucosamine and UMP (cytosol to endoplasmic reticulum), encoded by SLC35D2. PMID 12759756, 17466261, 9759482. Rhea 72695; MetaNetX MNXR105086.
- UDP-galactose [cytosol] + UMP [endoplasmic reticulum] => UDP-galactose [endoplasmic reticulum] + UMP [cytosol]. transport of UDP-galactose and UMP (cytosol to endoplasmic reticulum), encoded by SLC35A2. PMID 12759756. Rhea 72703; MetaNetX MNXR105062.
- IMP [extracellular] <=> IMP [cytosol]. Transport of IMP, no gene assigned. MetaNetX MNXR188255.
- IDP [cytosol] <=> IDP [nucleus]. transport of IDP (cytosol to nucleus), no gene assigned. MetaNetX MNXR100809.
- ITP [cytosol] <=> ITP [nucleus]. transport of ITP (cytosol to nucleus), no gene assigned. MetaNetX MNXR100893.
- ITP [cytosol] <=> ITP [extracellular]. transport of ITP (cytosol to extracellular), no gene assigned. MetaNetX MNXR100893.
- dGMP [cytosol] <=> dGMP [lysosome]. transport of dGMP (cytosol to lysosome), no gene assigned. MetaNetX MNXR153328.
- dGMP [cytosol] <=> dGMP [nucleus]. transport of dGMP (cytosol to nucleus), no gene assigned. MetaNetX MNXR153328.
- dGTP [cytosol] <=> dGTP [nucleus]. transport of dGTP (cytosol to nucleus), no gene assigned. MetaNetX MNXR97328.
- GMP [cytosol] <=> GMP [Golgi apparatus]. transport of GMP (cytosol to Golgi apparatus), no gene assigned. Rhea 76211; MetaNetX MNXR188153.
- GDP-L-fucose [cytosol] + GMP [Golgi apparatus] <=> GDP-L-fucose [Golgi apparatus] + GMP [cytosol]. transport of GDP-L-fucose and GMP (cytosol to Golgi apparatus), encoded by SLC35C1. MetaNetX MNXR100089.
- GMP [cytosol] <=> GMP [lysosome]. transport of GMP (cytosol to lysosome), no gene assigned. Rhea 76211; MetaNetX MNXR188153.
- GMP [cytosol] <=> GMP [nucleus]. transport of GMP (cytosol to nucleus), no gene assigned. Rhea 76211; MetaNetX MNXR188153.
- dCMP [cytosol] <=> dCMP [lysosome]. transport of dCMP (cytosol to lysosome), no gene assigned. MetaNetX MNXR97186.
- dCMP [extracellular] <=> dCMP [cytosol]. Transport of dCMP, no gene assigned. MetaNetX MNXR97186.
- dCMP [mitochondria] <=> dCMP [cytosol]. DCMPtm, no gene assigned. MetaNetX MNXR97186.
- dCTP [cytosol] <=> dCTP [nucleus]. transport of dCTP (cytosol to nucleus), no gene assigned. MetaNetX MNXR97205.
- glucose-6-phosphate [cytosol] <=> glucose-6-phosphate [endoplasmic reticulum]. alpha-D-Glucose 6-phosphate ketol-isomerase, encoded by SLC37A4. PMID 11879177, 12062448. Rhea 16249; KEGG R02739; MetaNetX MNXR191982.
- malonate [cytosol] + Pi [mitochondria] => malonate [mitochondria] + Pi [cytosol]. transport of malonate (cytosol to mitochondria), encoded by SLC25A10. PMID 14598172, 10585886, 4424886, 4441366, 5099217, 8329439. Rhea 71623; MetaNetX MNXR105397.
- NH3 [cytosol] => NH3 [extracellular]. transport of NH3 (cytosol to extracellular), encoded by RHAG or RHBG or RHCG. PMID 3888072, 24077989. MetaNetX MNXR101951. Closed in the default model.
- NH3 [cytosol] <=> NH3 [mitochondria]. transport of NH3 (cytosol to mitochondria), no gene assigned. PMID 3888072, 3735402, 20132793, 34292591. MetaNetX MNXR101950. NH3 permeates lipid bilayers (PMID:3735402); mitochondrial AQP8 facilitates it in liver (PMID:20132793, PMID:34292591) but is absent from e.g. brain mitochondria, so the reaction is kept as spontaneous diffusion without a GPR.
- ribose-5-phosphate [cytosol] <=> ribose-5-phosphate [endoplasmic reticulum]. transport of ribose-5-phosphate (cytosol to endoplasmic reticulum), no gene assigned. MetaNetX MNXR188744.
- ribulose-5-phosphate [cytosol] <=> ribulose-5-phosphate [endoplasmic reticulum]. transport of ribulose-5-phosphate (cytosol to endoplasmic reticulum), no gene assigned. PMID 16756494. MetaNetX MNXR105400.
- uracil [cytosol] <=> uracil [extracellular]. transport of uracil (cytosol to extracellular), encoded by SLC29A2. PMID 12838422, 168203, 3728675, 8438778, 12006583, 14747464, 16595656, 17187757, 17279066, 6778226, 7479738, 7419607, 1260500. Rhea 27320, 27318; MetaNetX MNXR195601.
- H2O [cytosol] <=> H2O [endoplasmic reticulum]. transport of H2O (cytosol to endoplasmic reticulum), no gene assigned. PMID 3888072, 4684694. Rhea 29670, 29667; MetaNetX MNXR98641.
- H2O [cytosol] <=> H2O [extracellular]. transport of H2O (cytosol to extracellular), encoded by AQP6 or SLC5A1 or AQP8 or AQP10 or AQP5 or AQP7 or AQP3 or AQP2 or AQP4 or AQP1. PMID 3888072, 4684694. Rhea 29670, 29667; MetaNetX MNXR98641.

Subsystem: Transport reactions